CMP phosphorylation in an organism or community that the file does not name
Subsystem of ecoli_k12-draft (kshitijtandon/fisabio-gapseq-workshop), a genome-scale metabolic model of an organism or community that the file does not name. It holds 14 reactions and 3 genes.

1. ATP:2'-deoxy-5-hydroxymethylcytidine-5'-diphosphate phosphotransferase (rxn00107_c0), EC 2.7.4.6
   ATP + 2'-Deoxy-5-hydroxymethylcytidine-5'-diphosphate ⇌ ADP + 2'-Deoxy-5-hydroxymethylcytidine-5'-triphosphate  (cytosol)
   Genes: NP_417013.1

2. ATP:UDP phosphotransferase (rxn00117_c0), EC 2.7.4.6
   ATP + UDP ⇌ ADP + UTP  (cytosol)
   Genes: NP_417013.1

3. ATP:GDP phosphotransferase (rxn00237_c0), EC 2.7.4.6
   ATP + GDP ⇌ ADP + GTP  (cytosol)
   Genes: NP_417013.1

4. ATP:nucleoside-diphosphate phosphotransferase (rxn00238_c0), EC 2.7.4.6
   ATP + NDP ⇌ ADP + NTP  (cytosol)
   Genes: NP_417013.1

5. ATP:CMP phosphotransferase (rxn00364_c0), EC 2.7.4.22, 2.7.4.14, 2.7.4.5
   H+ + ATP + CMP → ADP + CDP  (cytosol)
   Genes: NP_414713.1 or NP_415430.1

6. ATP:CDP phosphotransferase (rxn00409_c0), EC 2.7.4.6
   ATP + CDP ⇌ ADP + CTP  (cytosol)
   Genes: NP_417013.1

7. ATP:IDP phosphotransferase (rxn00515_c0), EC 2.7.4.6
   ATP + IDP ⇌ ADP + ITP  (cytosol)
   Genes: NP_417013.1

8. ATP:dADP phosphotransferase (rxn00839_c0), EC 2.7.4.6
   ATP + dADP ⇌ ADP + dATP  (cytosol)
   Genes: NP_417013.1

9. ATP:dCMP phosphotransferase (rxn01219_c0), EC 2.7.4.22, 2.7.4.14, 2.7.4.5
   H+ + ATP + dCMP ⇌ ADP + dCDP  (cytosol)
   Genes: NP_414713.1 or NP_415430.1

10. ATP:dCDP phosphotransferase (rxn01673_c0), EC 2.7.4.6
   ATP + dCDP ⇌ ADP + dCTP  (cytosol)
   Genes: NP_417013.1

11. ATP:dGDP phosphotransferase (rxn01353_c0), EC 2.7.4.6
   ATP + dGDP ⇌ ADP + dGTP  (cytosol)
   Genes: NP_417013.1

12. ATP:dTDP phosphotransferase (rxn01512_c0), EC 2.7.4.6
   ATP + dTDP ⇌ ADP + TTP  (cytosol)
   Genes: NP_417013.1

13. ATP:dUDP phosphotransferase (rxn01678_c0), EC 2.7.4.6
   ATP + dUDP ⇌ ADP + dUTP  (cytosol)
   Genes: NP_417013.1

14. ATP:dIDP phosphotransferase (rxn02517_c0), EC 2.7.4.6
   ATP + dIDP ⇌ ADP + dITP  (cytosol)
   Genes: NP_417013.1

Genes: NP_417013.1, NP_414713.1, NP_415430.1